One subsystem of filtered-Reactions.tbl (DriesClose/Validation-PaRMMoSaHN), a genome-scale metabolic model of an organism or community that the file does not name: 19 reactions and 2 genes.

1. Succinyl-CoA:acetyl-CoA C-acyltransferase, EC 2.3.1.9, 2.3.1.16
   CoA + 3-Oxoadipyl-CoA => Acetyl-CoA + Succinyl-CoA  (cytosol)
   Genes: MAHDIM_08525 or MAHDIM_10125

2. acetyl-CoA:propanoyl-CoA 2-C-acetyltransferase, EC 2.3.1.9, 2.3.1.16
   Acetyl-CoA + Propionyl-CoA <=> CoA + 2-Methylacetoacetyl-CoA  (cytosol)
   Genes: MAHDIM_08525 or MAHDIM_10125

3. butanoyl-CoA:acetyl-CoA C-butanoyltransferase, EC 2.3.1.9, 2.3.1.16
   Acetyl-CoA + Butyryl-CoA <=> CoA + 3-Oxohexanoyl-CoA  (cytosol)
   Genes: MAHDIM_08525 or MAHDIM_10125

4. Octanoyl-CoA:acetyl-CoA C-acyltransferase, EC 2.3.1.9, 2.3.1.16
   Acetyl-CoA + Octanoyl-CoA <=> CoA + 3-Oxodecanoyl-CoA  (cytosol)
   Genes: MAHDIM_08525 or MAHDIM_10125

5. myristoyl-CoA:acetylCoA C-myristoyltransferase, EC 2.3.1.9, 2.3.1.16
   Acetyl-CoA + Myristoyl-CoA <=> CoA + 3-Oxopalmitoyl-CoA  (cytosol)
   Genes: MAHDIM_08525 or MAHDIM_10125

6. Decanoyl-CoA:acetyl-CoA C-acyltransferase, EC 2.3.1.9, 2.3.1.16
   Acetyl-CoA + Decanoyl-CoA <=> CoA + 3-Oxododecanoyl-CoA  (cytosol)
   Genes: MAHDIM_08525 or MAHDIM_10125

7. Hexanoyl-CoA:acetyl-CoA C-acyltransferase, EC 2.3.1.9, 2.3.1.16
   Acetyl-CoA + Hexanoyl-CoA <=> CoA + 3-Oxooctanoyl-CoA  (cytosol)
   Genes: MAHDIM_08525 or MAHDIM_10125

8. rxn03796, EC 2.3.1.9, 2.3.1.16
   CoA + Benzoyl acetyl-CoA <=> H+ + Acetyl-CoA + Benzoyl-CoA  (cytosol)
   Genes: MAHDIM_08525 or MAHDIM_10125

9. Acyl-CoA:acetyl-CoA C-acyltransferase, EC 2.3.1.9, 2.3.1.16
   Acetyl-CoA + Acyl-CoA <=> CoA + 3-Oxoacyl-CoA  (cytosol)
   Genes: MAHDIM_08525 or MAHDIM_10125

10. Lauroyl-CoA:acetyl-CoA C-acyltransferase, EC 2.3.1.9, 2.3.1.16
   Acetyl-CoA + Lauroyl-CoA <=> CoA + 3-Oxotetradecanoyl-CoA  (cytosol)
   Genes: MAHDIM_08525 or MAHDIM_10125

11. rxn07681, EC 2.3.1.9, 2.3.1.16
   Acetyl-CoA + OPC6-CoA <=> CoA + 3-Oxo-OPC8-CoA  (cytosol)
   Genes: MAHDIM_08525 or MAHDIM_10125

12. rxn07685, EC 2.3.1.9, 2.3.1.16
   Acetyl-CoA + OPC4-CoA <=> CoA + 3-Oxo-OPC6-CoA  (cytosol)
   Genes: MAHDIM_08525 or MAHDIM_10125

13. rxn07689, EC 2.3.1.9, 2.3.1.16
   Acetyl-CoA + (+)-7-Isojasmonic acid CoA <=> CoA + 3-Oxo-OPC4-CoA  (cytosol)
   Genes: MAHDIM_08525 or MAHDIM_10125

14. rxn07727, EC 2.3.1.9, 2.3.1.16
   Acetyl-CoA + (4Z,7Z,10Z,13Z,16Z,19Z)-Docosahexaenoyl-CoA <=> CoA + (6Z,9Z,12Z,15Z,18Z,21Z)-3-Oxotetracosahexa-6,9,12,15,18,21-enoyl-CoA  (cytosol)
   Genes: MAHDIM_08525 or MAHDIM_10125

15. rxn07743, EC 2.3.1.9, 2.3.1.16
   Acetyl-CoA + (4Z,7Z,10Z,13Z,16Z)-Docosapentaenoyl-CoA <=> CoA + (6Z,9Z,12Z,15Z,18Z)-3-Oxotetracosapenta-6,9,12,15,18-enoyl-CoA  (cytosol)
   Genes: MAHDIM_08525 or MAHDIM_10125

16. 7-methyl-3-oxo-6-octenoyl-CoA:acetyl-CoA C-acyltransferase, EC 2.3.1.9, 2.3.1.16
   CoA + 7-Methyl-3-oxo-6-octenoyl-CoA <=> Acetyl-CoA + 5-Methylhex-4-enoyl-CoA  (cytosol)
   Genes: MAHDIM_08525 or MAHDIM_10125

17. 3-methylcrotonyl-CoA:acetyl-CoA C-acyltransferase, EC 2.3.1.9, 2.3.1.16
   CoA + 5-Methyl-3-oxo-4-hexenoyl-CoA <=> H+ + Acetyl-CoA + Dimethylacryloyl-CoA  (cytosol)
   Genes: MAHDIM_08525 or MAHDIM_10125

18. acetyl-CoA C-acyltransferase, putative / 3-ketoacyl-CoA thiolase, putative, EC 2.3.1.9, 2.3.1.16
   CoA + 3alpha,7alpha-Dihydroxy-5beta-24-oxocholestanoyl-CoA => Propionyl-CoA + Chenodeoxyglycocholoyl-CoA  (cytosol)
   Genes: MAHDIM_08525 or MAHDIM_10125

19. 3-ketoacyl-CoA thiolase, EC 2.3.1.9, 2.3.1.16
   CoA + 3-Oxostearoyl-CoA => H+ + Acetyl-CoA + Palmitoyl-CoA  (cytosol)
   Genes: MAHDIM_08525 or MAHDIM_10125

Subsystem: androstenedione degradation II (anaerobic)